Path2Models BMID000000141178: Citrate cycle (TCA cycle)
Organism: Lactobacillus acidophilus (strain ATCC 700396 / NCK56 / N2 / NCFM)
8 reactions and 8 genes.
The model assigns no subsystems; reactions are grouped by the KEGG pathway of their KEGG reaction, so a group may be only a fragment of its pathway. Arrows are two-way because the pipeline did not curate directions.

- succinate(2-) + Ubiquinone ⇌ Ubiquinol + fumarate(2-) in the intracellular. Succinate:ubiquinone oxidoreductase (EC 1.3.5.1), encoded by LBA0064 or LBA0908.
- H2O + fumarate(2-) ⇌ (S)-malate in the intracellular. (S)-malate hydro-lyase (fumarate-forming) (EC 4.2.1.2), encoded by LBA0907.
- CO(2) + ADP + phosphoenolpyruvate ⇌ ATP + oxaloacetate in the intracellular. ATP:oxaloacetate carboxy-lyase (transphosphorylating;phosphoenolpyruvate-forming) (EC 4.1.1.49), encoded by LBA0466 or LBA1092.
- H(+) + oxaloacetate + GTP ⇌ CO(2) + GDP(2-) + phosphoenolpyruvate in the intracellular. GTP:oxaloacetate carboxy-lyase (adding GTP;phosphoenolpyruvate-forming) (EC 4.1.1.32), encoded by LBA0466 or LBA1092.
- H(+) + CO(2) + phosphoenolpyruvate + IDP ⇌ ITP(3-) + oxaloacetate in the intracellular. ITP:oxaloacetate carboxy-lyase (adding ITP; phosphoenolpyruvate-forming) (EC 4.1.1.32, 4.1.1.49), encoded by LBA0466 or LBA1092.
- H2O + acetyl-CoA(4-) + oxaloacetate ⇌ H(+) + CoA + citrate in the intracellular. acetyl-CoA:oxaloacetate C-acetyltransferase (thioester-hydrolysing) (EC 2.3.3.1, 2.3.3.3, 4.1.3.7), encoded by LBA0915 or LBA0916 or LBA0917.
- CoA + citrate + ATP ⇌ acetyl-CoA(4-) + oxaloacetate + ADP + phosphate in the intracellular. acetyl-CoA:oxaloacetate C-acetyltransferase [(pro-S)-carboxymethyl-forming, ADP-phosphorylating] (EC 2.3.3.8, 4.1.3.6), encoded by LBA0915 or LBA0916 or LBA0917.
- H(+) + CO(2) + reduced ferredoxin + acetyl-CoA(4-) ⇌ CoA + oxidized ferredoxin + pyruvate in the intracellular. pyruvate:ferredoxin 2-oxidoreductase (CoA-acetylating) (EC 1.2.7.-, 1.2.7.1), no gene assigned.